Pathway: Propanoate metabolism - Escherichia coli O9 HS (commensal)
KEGG pathway ecx00640
Organism: Escherichia coli O9 HS (commensal) (Prokaryotes > Bacteria > Enterobacteria > Escherichia)
The steps and any description are KEGG's general ones. This genome's genes are matched to them by orthology.
Class: Metabolism > Carbohydrate metabolism

Reactions
  Propenoyl-CoA <=> 3-Hydroxypropionyl-CoA. 3-Hydroxypropionyl-CoA <=> Propenoyl-CoA + H2O (R03045, EC 4.2.1.17). Catalysed by enoyl-CoA hydratase: EcHS_A1480; 3-hydroxyacyl-CoA dehydrogenase / enoyl-CoA hydratase / 3-hydroxybutyryl-CoA epimerase: fadJ (EcHS_A2492); 3-hydroxyacyl-CoA dehydrogenase / enoyl-CoA hydratase / 3-hydroxybutyryl-CoA epimerase / enoyl-CoA isomerase: fadB (EcHS_A4069).
  (R)-Methylmalonyl-CoA <=> Succinyl-CoA (R00833, EC 5.4.99.2). Catalysed by methylmalonyl-CoA mutase: msm (EcHS_A3075).
  Oxaloacetate + Propanoyl-CoA <=> 2-Methylcitrate. 2-Methylcitrate + CoA <=> Propanoyl-CoA + Oxaloacetate + H2O (R00931, EC 2.3.3.5). Catalysed by 2-methylcitrate synthase: prpC (EcHS_A0398).
  2-Methylcitrate => (Z)-But-2-ene-1,2,3-tricarboxylate. 2-Methylcitrate <=> (Z)-But-2-ene-1,2,3-tricarboxylate + H2O (R04424, EC 4.2.1.79). Catalysed by 2-methylcitrate dehydratase: prpD (EcHS_A0399).
  (Z)-But-2-ene-1,2,3-tricarboxylate <=> (2S,3R)-3-Hydroxybutane-1,2,3-tricarboxylate. (2S,3R)-3-Hydroxybutane-1,2,3-tricarboxylate <=> (Z)-But-2-ene-1,2,3-tricarboxylate + H2O (R04425, EC 4.2.1.99). Catalysed by aconitate hydratase 2 / 2-methylisocitrate dehydratase: acnB (EcHS_A0122).
  (2S,3R)-3-Hydroxybutane-1,2,3-tricarboxylate <=> Succinate. (2S,3R)-3-Hydroxybutane-1,2,3-tricarboxylate <=> Pyruvate + Succinate (R00409, EC 4.1.3.30). Catalysed by methylisocitrate lyase: prpB (EcHS_A0397).
  Propanoyl-CoA <=> Propionyladenylate. Propionyladenylate + CoA <=> AMP + Propanoyl-CoA (R00926, EC 6.2.1.1, 6.2.1.17). Catalysed by acetyl-CoA synthetase: acsA (EcHS_A4314); propionyl-CoA synthetase: prpE (EcHS_A0400).
  Propionyladenylate <=> Propanoate. ATP + Propanoate <=> Diphosphate + Propionyladenylate (R01354, EC 6.2.1.1, 6.2.1.17). Catalysed by acetyl-CoA synthetase: acsA; propionyl-CoA synthetase: prpE.
  Propanoyl phosphate <=> Propanoyl-CoA. Propanoyl-CoA + Orthophosphate <=> Propanoyl phosphate + CoA (R00921, EC 2.3.1.8). Catalysed by phosphate acetyltransferase: pta1 (EcHS_A2447).
  Propanoyl-CoA => Succinyl-CoA. Propanoyl-CoA + Succinate <=> Succinyl-CoA + Propanoate (R11773, EC 2.8.3.27). Catalysed by propionyl-CoA:succinyl-CoA transferase: EcHS_A3078.
  2-Oxobutanoate <=> Propanoyl-CoA. 2-Oxobutanoate + CoA <=> Propanoyl-CoA + Formate (R06987, EC 2.3.1.54). Catalysed by formate C-acetyltransferase: pflB1 (EcHS_A3302), pflB2 (EcHS_A1009).
  Enzyme N6-(dihydrolipoyl)lysine => Enzyme N6-(lipoyl)lysine. Enzyme N6-(dihydrolipoyl)lysine + NAD+ <=> Enzyme N6-(lipoyl)lysine + NADH + H+ (R07618, EC 1.8.1.4). Catalysed by dihydrolipoyl dehydrogenase: lpdA (EcHS_A0120).
  Propanoate <=> Propanoyl-CoA. Acetyl-CoA + Propanoate <=> Acetate + Propanoyl-CoA (R00928, EC 2.8.3.1). Catalysed by propionate CoA-transferase: EcHS_A4451.
  Propanoate <=> Propanoyl phosphate. ATP + Propanoate <=> ADP + Propanoyl phosphate (R01353, EC 2.7.2.1, 2.7.2.15). Catalysed by acetate kinase: ackA (EcHS_A2446); propionate kinase: tdcD (EcHS_A3303).
  Propenoyl-CoA => Propanoyl-CoA. Propanoyl-CoA + NADP+ <=> Propenoyl-CoA + NADPH + H+ (R00919, EC 1.3.1.-). Catalysed by acrylyl-CoA reductase (NADPH): EcHS_A3443.
  beta-Alanine <=> 3-Oxopropanoate. beta-Alanine + 2-Oxoglutarate <=> 3-Oxopropanoate + L-Glutamate (R00908, EC 2.6.1.19). Catalysed by 4-aminobutyrate aminotransferase: gabT1 (EcHS_A1417); 4-aminobutyrate aminotransferase / (S)-3-amino-2-methylpropionate transaminase / 5-aminovalerate transaminase: gabT2 (EcHS_A2797).
  Acetyl-CoA => Malonyl-CoA. ATP + Acetyl-CoA + HCO3- <=> ADP + Orthophosphate + Malonyl-CoA (R00742, EC 6.4.1.2). Catalysed by acetyl-CoA carboxylase, biotin carboxylase subunit: accC (EcHS_A3448); acetyl-CoA carboxylase carboxyl transferase subunit alpha: accA (EcHS_A0187); acetyl-CoA carboxylase carboxyl transferase subunit beta: accD (EcHS_A2467); acetyl-CoA carboxylase biotin carboxyl carrier protein: accB (EcHS_A3447).
  (S)-Methylmalonyl-CoA => Propanoyl-CoA. (S)-Methylmalonyl-CoA <=> Propanoyl-CoA + CO2 (R00923, EC 4.1.1.-). Catalysed by methylmalonyl-CoA decarboxylase: EcHS_A3077.
  Succinate <=> Succinyl-CoA. ATP + Succinate + CoA <=> ADP + Orthophosphate + Succinyl-CoA (R00405, EC 6.2.1.5). Catalysed by succinyl-CoA synthetase alpha subunit: sucD (EcHS_A0776); succinyl-CoA synthetase beta subunit: sucC (EcHS_A0775).
  Glycerone phosphate => Methylglyoxal. Glycerone phosphate <=> Methylglyoxal + Orthophosphate (R01016, EC 4.2.3.3). Catalysed by methylglyoxal synthase: mgsA (EcHS_A1072).
  Methylglyoxal => Hydroxyacetone. Methylglyoxal + NADPH + H+ <=> Hydroxyacetone + NADP+ (R02528, EC 1.1.1.-). Catalysed by NADP-dependent alcohol dehydrogenase: yqhD (EcHS_A3188).
  Hydroxyacetone => Propane-1,2-diol. Propane-1,2-diol + NAD+ <=> Hydroxyacetone + NADH + H+ (R10717, EC 1.1.1.6). Catalysed by glycerol dehydrogenase: gldA (EcHS_A4180).
  Propane-1,2-diol <=> (S)-Lactaldehyde. Propane-1,2-diol + NAD+ <=> (S)-Lactaldehyde + NADH + H+ (R02257, EC 1.1.1.77). Catalysed by lactaldehyde reductase: fucO (EcHS_A2943).
  Methylglyoxal => Hydroxyacetone. Methylglyoxal + NADH + H+ <=> Hydroxyacetone + NAD+ (R10718, EC 1.1.1.-). Catalysed by methylglyoxal reductase: EcHS_A1855.
  (S)-Lactaldehyde <=> Methylglyoxal. (S)-Lactaldehyde + NAD+ <=> Methylglyoxal + NADH + H+ (R10715, EC 1.1.1.6). Catalysed by glycerol dehydrogenase: gldA.
  (S)-Lactate <=> Lactoyl-CoA. Lactoyl-CoA + Propanoate <=> (S)-Lactate + Propanoyl-CoA (R01449, EC 2.8.3.1). Catalysed by propionate CoA-transferase: EcHS_A4451.

Modules complete in this genome
  Methylcitrate cycle (M00982)
